Taurine and hypotaurine metabolism in Pyrococcus furiosus COM1
Subsystem of Path2Models BMID000000142275, a genome-scale metabolic model of Pyrococcus furiosus COM1. It holds 1 reaction and 5 genes.
The model assigns no subsystems; reactions are grouped by the KEGG pathway of their KEGG reaction, so a group may be only a fragment of its pathway. Arrows are two-way because the pipeline did not curate directions.

1. L-glutamate:NAD+ oxidoreductase (deaminating) (MNXR32818_i), EC 1.4.1.2, 1.4.1.3, 1.4.1.4
   H2O + NAD(+) + L-glutamate <=> H(+) + NADH(2-) + NH4(+) + 2-oxoglutarate  (intracellular)
   Genes: gdhA [PFC_07240] or PFC_RS01740 [PFC_01730] or gltA [PFC_05850] or gltA [PFC_09035] or PFC_RS09215 [PFC_09330] or PFC_RS09985 [PFC_10095]
   KEGG R00243